A KEGG organism pathway
Organism: Haloferax volcanii SVX82 (Prokaryotes > Archaea > Methanobacteriota > Haloferax) (part 1 of 6)
The steps and any description are KEGG's general ones. This genome's genes are matched to them by orthology.

## Reaction sequence 1 (genes listed for only part of it)
Step 1: Acetyl-CoA + Oxaloacetate <=> Citrate. Citrate + CoA <=> Acetyl-CoA + H2O + Oxaloacetate (R00351, EC 2.3.3.5). Catalysed by 2-methylcitrate synthase: glta (SVXHx_0422).
Step 2: Citrate <=> Isocitrate. Citrate <=> cis-Aconitate + H2O (R01325, EC 4.2.1.3). Catalysed by aconitate hydratase A / 2-methylisocitrate dehydratase: acna (SVXHx_0494), acna2 (SVXHx_2665). Then: Isocitrate <=> cis-Aconitate + H2O (R01900, EC 4.2.1.3). Catalysed by aconitate hydratase A / 2-methylisocitrate dehydratase: acna, acna2. Alternatively: Citrate <=> Isocitrate (R01324, EC 4.2.1.3). Catalysed by aconitate hydratase A / 2-methylisocitrate dehydratase: acna, acna2.
Step 3: Isocitrate <=> 2-Oxoglutarate. Isocitrate + NADP+ <=> Oxalosuccinate + NADPH + H+ (R01899, EC 1.1.1.42). Catalysed by isocitrate dehydrogenase: icd (SVXHx_2009). Then: Oxalosuccinate <=> 2-Oxoglutarate + CO2 (R00268, EC 1.1.1.42). Catalysed by isocitrate dehydrogenase: icd. Alternatively: Isocitrate + NADP+ <=> 2-Oxoglutarate + CO2 + NADPH + H+ (R00267, EC 1.1.1.42). Catalysed by isocitrate dehydrogenase: icd.
Step 4: 2-Oxoglutarate + Enzyme N6-(lipoyl)lysine => [Dihydrolipoyllysine-residue succinyltransferase] S-succinyldihydrolipoyllysine. Reaction R00621 then R03316 or R01700. No gene is listed for this step.
Step 5: [Dihydrolipoyllysine-residue succinyltransferase] S-succinyldihydrolipoyllysine => Succinyl-CoA + Enzyme N6-(dihydrolipoyl)lysine. Reaction R02570. No gene is listed for this step.
Step 6: Enzyme N6-(dihydrolipoyl)lysine <=> Enzyme N6-(lipoyl)lysine. Enzyme N6-(dihydrolipoyl)lysine + NAD+ <=> Enzyme N6-(lipoyl)lysine + NADH + H+ (R07618, EC 1.8.1.4). Catalysed by dihydrolipoyl dehydrogenase: pdhd (SVXHx_2880).
Alternative to steps 4-5: 2-Oxoglutarate <=> Succinyl-CoA. 2 Reduced ferredoxin + Succinyl-CoA + CO2 + 2 H+ <=> 2 Oxidized ferredoxin + 2-Oxoglutarate + CoA (R01197, EC 1.2.7.11, 1.2.7.3). Catalysed by 2-oxoglutarate/2-oxoacid ferredoxin oxidoreductase subunit alpha: pora (SVXHx_0843); 2-oxoglutarate/2-oxoacid ferredoxin oxidoreductase subunit beta: porb (SVXHx_0842).
Step 7: Succinyl-CoA <=> Succinate. ATP + Succinate + CoA <=> ADP + Orthophosphate + Succinyl-CoA (R00405, EC 6.2.1.5). Catalysed by succinyl-CoA synthetase alpha subunit: sucD (SVXHx_2138); succinyl-CoA synthetase beta subunit: sucC (SVXHx_2137).
Step 8: Succinate <=> Fumarate. Quinone + Succinate <=> Hydroquinone + Fumarate (R02164, EC 1.3.5.1). Catalysed by succinate dehydrogenase flavoprotein subunit: sdhA (SVXHx_1794); succinate dehydrogenase iron-sulfur subunit: sdhB (SVXHx_1793); succinate dehydrogenase cytochrome b subunit: sdhC (SVXHx_1791); succinate dehydrogenase membrane anchor subunit: sdhD (SVXHx_1792).
Step 9: Fumarate <=> (S)-Malate. (S)-Malate <=> Fumarate + H2O (R01082, EC 4.2.1.2). Catalysed by fumarate hydratase, class II: fumc (SVXHx_1721).
Step 10: (S)-Malate <=> Oxaloacetate. (S)-Malate + NAD+ <=> Oxaloacetate + NADH + H+ (R00342, EC 1.1.1.37). Catalysed by malate dehydrogenase: mdh (SVXHx_2928).

## Reaction sequence 2
Step 1: Pyruvate <=> (S)-2-Acetolactate. (S)-2-Acetolactate + CO2 <=> 2 Pyruvate (R00226, EC 2.2.1.6). Catalysed by acetolactate synthase I/II/III large subunit: ilvb (SVXHx_1458), ilvb (SVXHx_4103); acetolactate synthase I/III small subunit: ilvn (SVXHx_1457).
Step 2: (S)-2-Acetolactate <=> 3-Hydroxy-3-methyl-2-oxobutanoic acid (R05071, EC 1.1.1.86). Catalysed by ketol-acid reductoisomerase: ilvc (SVXHx_1456).
Step 3: 3-Hydroxy-3-methyl-2-oxobutanoic acid => (R)-2,3-Dihydroxy-3-methylbutanoate. (R)-2,3-Dihydroxy-3-methylbutanoate + NADP+ <=> 3-Hydroxy-3-methyl-2-oxobutanoic acid + NADPH + H+ (R04440, EC 1.1.1.86). Catalysed by ketol-acid reductoisomerase: ilvc.
Alternative to steps 2-3: (S)-2-Acetolactate => (R)-2,3-Dihydroxy-3-methylbutanoate. (R)-2,3-Dihydroxy-3-methylbutanoate + NADP+ <=> (S)-2-Acetolactate + NADPH + H+ (R04439, EC 1.1.1.86). Catalysed by ketol-acid reductoisomerase: ilvc.
Step 4: (R)-2,3-Dihydroxy-3-methylbutanoate <=> 3-Methyl-2-oxobutanoic acid. (R)-2,3-Dihydroxy-3-methylbutanoate <=> 3-Methyl-2-oxobutanoic acid + H2O (R04441, EC 4.2.1.9). Catalysed by dihydroxy-acid dehydratase: ilvd (SVXHx_1952).
Step 5: 3-Methyl-2-oxobutanoic acid <=> L-Valine. L-Valine + 2-Oxoglutarate <=> 3-Methyl-2-oxobutanoic acid + L-Glutamate (R01214, EC 2.6.1.42). Catalysed by branched-chain amino acid aminotransferase: ilve (SVXHx_0310), ilve2 (SVXHx_0668).
Step 6: New starting compound: 2-Oxobutanoate <=> (S)-2-Aceto-2-hydroxybutanoate. Pyruvate + 2-Oxobutanoate <=> (S)-2-Aceto-2-hydroxybutanoate + CO2 (R08648, EC 2.2.1.6). Catalysed by acetolactate synthase I/II/III large subunit: ilvb; acetolactate synthase I/III small subunit: ilvn.
Step 7: (S)-2-Aceto-2-hydroxybutanoate <=> (R)-3-Hydroxy-3-methyl-2-oxopentanoate (R05069, EC 1.1.1.86). Catalysed by ketol-acid reductoisomerase: ilvc.
Step 8: (R)-3-Hydroxy-3-methyl-2-oxopentanoate => (R)-2,3-Dihydroxy-3-methylpentanoate. (R)-2,3-Dihydroxy-3-methylpentanoate + NADP+ <=> (R)-3-Hydroxy-3-methyl-2-oxopentanoate + NADPH + H+ (R05068, EC 1.1.1.86). Catalysed by ketol-acid reductoisomerase: ilvc.
Step 9: (R)-2,3-Dihydroxy-3-methylpentanoate <=> (S)-3-Methyl-2-oxopentanoic acid. (R)-2,3-Dihydroxy-3-methylpentanoate <=> (S)-3-Methyl-2-oxopentanoic acid + H2O (R05070, EC 4.2.1.9). Catalysed by dihydroxy-acid dehydratase: ilvd.
Step 10: (S)-3-Methyl-2-oxopentanoic acid <=> L-Isoleucine. L-Isoleucine + 2-Oxoglutarate <=> (S)-3-Methyl-2-oxopentanoic acid + L-Glutamate (R02199, EC 2.6.1.42). Catalysed by branched-chain amino acid aminotransferase: ilve, ilve2.

## Reaction sequence 3
Step 1: 5-Phospho-alpha-D-ribose 1-diphosphate + L-Glutamine <=> 5-Phosphoribosylamine. 5-Phosphoribosylamine + Diphosphate + L-Glutamate <=> L-Glutamine + 5-Phospho-alpha-D-ribose 1-diphosphate + H2O (R01072, EC 2.4.2.14). Catalysed by amidophosphoribosyltransferase: purf (SVXHx_1880).
Step 2: 5-Phosphoribosylamine <=> 5'-Phosphoribosylglycinamide. ATP + 5-Phosphoribosylamine + Glycine <=> ADP + Orthophosphate + 5'-Phosphoribosylglycinamide (R04144, EC 6.3.4.13). Catalysed by phosphoribosylamine---glycine ligase: purd (SVXHx_1606), purd2 (SVXHx_2069).
Step 3: 5'-Phosphoribosylglycinamide <=> 5'-Phosphoribosyl-N-formylglycinamide. 10-Formyltetrahydrofolate + 5'-Phosphoribosylglycinamide <=> Tetrahydrofolate + 5'-Phosphoribosyl-N-formylglycinamide (R04325, EC 2.1.2.2). Catalysed by phosphoribosylglycinamide/phosphoribosylaminoimidazolecarboxamide formyltransferase: purnh (SVXHx_1040).
Step 4: 5'-Phosphoribosyl-N-formylglycinamide <=> 2-(Formamido)-N1-(5'-phosphoribosyl)acetamidine. ATP + 5'-Phosphoribosyl-N-formylglycinamide + L-Glutamine + H2O <=> ADP + Orthophosphate + 2-(Formamido)-N1-(5'-phosphoribosyl)acetamidine + L-Glutamate (R04463, EC 6.3.5.3). Catalysed by phosphoribosylformylglycinamidine synthase subunit PurS: purs (SVXHx_2378); phosphoribosylformylglycinamidine synthase subunit PurQ / glutaminase: purq (SVXHx_2379); phosphoribosylformylglycinamidine synthase subunit PurL: purl (SVXHx_1002).
Step 5: 2-(Formamido)-N1-(5'-phosphoribosyl)acetamidine <=> Aminoimidazole ribotide. ATP + 2-(Formamido)-N1-(5'-phosphoribosyl)acetamidine <=> ADP + Orthophosphate + Aminoimidazole ribotide (R04208, EC 6.3.3.1). Catalysed by phosphoribosylformylglycinamidine cyclo-ligase: purm (SVXHx_1505).
Step 6: Aminoimidazole ribotide <=> 5-Carboxyamino-1-(5-phospho-D-ribosyl)imidazole. ATP + Aminoimidazole ribotide + HCO3- <=> ADP + Orthophosphate + 5-Carboxyamino-1-(5-phospho-D-ribosyl)imidazole (R07404, EC 6.3.4.18). Catalysed by 5-(carboxyamino)imidazole ribonucleotide synthase: purk (SVXHx_0929).
Step 7: 5-Carboxyamino-1-(5-phospho-D-ribosyl)imidazole <=> 1-(5-Phospho-D-ribosyl)-5-amino-4-imidazolecarboxylate (R07405, EC 5.4.99.18). Catalysed by 5-(carboxyamino)imidazole ribonucleotide mutase: pure (SVXHx_0930).
Step 8: 1-(5-Phospho-D-ribosyl)-5-amino-4-imidazolecarboxylate <=> 1-(5'-Phosphoribosyl)-5-amino-4-(N-succinocarboxamide)-imidazole. ATP + 1-(5-Phospho-D-ribosyl)-5-amino-4-imidazolecarboxylate + L-Aspartate <=> ADP + Orthophosphate + 1-(5'-Phosphoribosyl)-5-amino-4-(N-succinocarboxamide)-imidazole (R04591, EC 6.3.2.6). Catalysed by phosphoribosylaminoimidazole-succinocarboxamide synthase: purc (SVXHx_2374).
Step 9: 1-(5'-Phosphoribosyl)-5-amino-4-(N-succinocarboxamide)-imidazole <=> 1-(5'-Phosphoribosyl)-5-amino-4-imidazolecarboxamide. 1-(5'-Phosphoribosyl)-5-amino-4-(N-succinocarboxamide)-imidazole <=> Fumarate + 1-(5'-Phosphoribosyl)-5-amino-4-imidazolecarboxamide (R04559, EC 4.3.2.2). Catalysed by adenylosuccinate lyase: purb (SVXHx_1039).
Step 10: 1-(5'-Phosphoribosyl)-5-amino-4-imidazolecarboxamide <=> 1-(5'-Phosphoribosyl)-5-formamido-4-imidazolecarboxamide. 10-Formyltetrahydrofolate + 1-(5'-Phosphoribosyl)-5-amino-4-imidazolecarboxamide <=> Tetrahydrofolate + 1-(5'-Phosphoribosyl)-5-formamido-4-imidazolecarboxamide (R04560, EC 2.1.2.3). Catalysed by phosphoribosylglycinamide/phosphoribosylaminoimidazolecarboxamide formyltransferase: purnh.
Step 11: 1-(5'-Phosphoribosyl)-5-formamido-4-imidazolecarboxamide <=> IMP. IMP + H2O <=> 1-(5'-Phosphoribosyl)-5-formamido-4-imidazolecarboxamide (R01127, EC 3.5.4.10). Catalysed by IMP cyclohydrolase: puro (SVXHx_0010).

## Reaction sequence 4
Step 1: 3-Methyl-2-oxobutanoic acid <=> 2-Dehydropantoate. 5,10-Methylenetetrahydrofolate + 3-Methyl-2-oxobutanoic acid + H2O <=> Tetrahydrofolate + 2-Dehydropantoate (R01226, EC 2.1.2.11). Catalysed by 3-methyl-2-oxobutanoate hydroxymethyltransferase: panb (SVXHx_1898).
Step 2: 2-Dehydropantoate <=> (R)-Pantoate. (R)-Pantoate + NADP+ <=> 2-Dehydropantoate + NADPH + H+ (R02472, EC 1.1.1.169). Catalysed by 2-dehydropantoate 2-reductase: pane (SVXHx_0065).
Step 3: (R)-Pantoate <=> (R)-4-Phosphopantoate. ATP + (R)-Pantoate <=> ADP + (R)-4-Phosphopantoate (R09378, EC 2.7.1.169). Catalysed by pantoate kinase: pok (SVXHx_0634).
Step 4: (R)-4-Phosphopantoate <=> D-4'-Phosphopantothenate. ATP + (R)-4-Phosphopantoate + beta-Alanine <=> AMP + Diphosphate + D-4'-Phosphopantothenate (R09379, EC 6.3.2.36). Catalysed by 4-phosphopantoate---beta-alanine ligase: pps (SVXHx_0633).
Step 5: D-4'-Phosphopantothenate <=> (R)-4'-Phosphopantothenoyl-L-cysteine. CTP + D-4'-Phosphopantothenate + L-Cysteine <=> CMP + Diphosphate + (R)-4'-Phosphopantothenoyl-L-cysteine (R04231, EC 6.3.2.5). Catalysed by phosphopantothenoylcysteine decarboxylase / phosphopantothenate---cysteine ligase: dfp (SVXHx_1017).
Step 6: (R)-4'-Phosphopantothenoyl-L-cysteine <=> Pantetheine 4'-phosphate. (R)-4'-Phosphopantothenoyl-L-cysteine <=> Pantetheine 4'-phosphate + CO2 (R03269, EC 4.1.1.36). Catalysed by phosphopantothenoylcysteine decarboxylase / phosphopantothenate---cysteine ligase: dfp.
Step 7: Pantetheine 4'-phosphate <=> Dephospho-CoA. ATP + Pantetheine 4'-phosphate <=> Diphosphate + Dephospho-CoA (R03035, EC 2.7.7.3). Catalysed by pantetheine-phosphate adenylyltransferase: coad (SVXHx_1622).
Step 8: Dephospho-CoA <=> CoA. GTP + Dephospho-CoA <=> GDP + CoA (R12608, EC 2.7.1.237). Catalysed by GTP-dependent dephospho-CoA kinase: dpck (SVXHx_2719).

## Reaction sequence 5 (genes listed for only part of it)
Step 1: Uridine <=> alpha-D-Ribose 1-phosphate. Uridine + Orthophosphate <=> Uracil + alpha-D-Ribose 1-phosphate (R01876, EC 2.4.2.3). Catalysed by uridine phosphorylase: udp (SVXHx_1528).
Step 2: New starting compound: Guanosine <=> alpha-D-Ribose 1-phosphate. Guanosine + Orthophosphate <=> Guanine + alpha-D-Ribose 1-phosphate (R02147, EC 2.4.2.15). Catalysed by guanosine phosphorylase: udp2 (SVXHx_1984).
Step 3: alpha-D-Ribose 1-phosphate <=> D-Ribose 1,5-bisphosphate. alpha-D-Ribose 1-phosphate + ATP <=> D-Ribose 1,5-bisphosphate + ADP (R13089, EC 2.7.1.239). Catalysed by alpha-D-ribose-1-phosphate 5-kinase (ATP): rbsK (SVXHx_1986).
Step 4: New starting compound: AMP <=> D-Ribose 1,5-bisphosphate. AMP + Orthophosphate <=> Adenine + D-Ribose 1,5-bisphosphate (R10836, EC 2.4.2.57). Catalysed by AMP phosphorylase: ampp (SVXHx_0918).
Step 5: New starting compound: CMP <=> D-Ribose 1,5-bisphosphate. CMP + Orthophosphate <=> Cytosine + D-Ribose 1,5-bisphosphate (R10837, EC 2.4.2.57). Catalysed by AMP phosphorylase: ampp.
Step 6: New starting compound: UMP <=> D-Ribose 1,5-bisphosphate. UMP + Orthophosphate <=> Uracil + D-Ribose 1,5-bisphosphate (R10838, EC 2.4.2.57). Catalysed by AMP phosphorylase: ampp.
Step 7: D-Ribose 1,5-bisphosphate <=> D-Ribulose 1,5-bisphosphate (R10555, EC 5.3.1.29). Catalysed by ribose 1,5-bisphosphate isomerase: SVXHx_0919.
Step 8: D-Ribulose 1,5-bisphosphate <=> 3-Phospho-D-glycerate. D-Ribulose 1,5-bisphosphate + Oxygen <=> 3-Phospho-D-glycerate + 2-Phosphoglycolate (R03140, EC 4.1.1.39). Catalysed by ribulose-bisphosphate carboxylase large chain: rbcL (SVXHx_0923).
Step 9: From the product of step 7: D-Ribulose 1,5-bisphosphate <=> D-Ribulose 1-phosphate. Reaction R13090. No gene is listed for this step.
Step 10: D-Ribulose 1-phosphate <=> Glycerone phosphate. Reaction R12696. No gene is listed for this step.

## Reaction sequence 6
Step 1: Acetyl-CoA + Oxaloacetate <=> Citrate. Reaction R00351 (glta), as in step 1 of reaction sequence 1.
Step 2: Citrate <=> cis-Aconitate. Reaction R01325 (acna, acna2), as in step 2 of reaction sequence 1.
Step 3: cis-Aconitate <=> Isocitrate. Reaction R01900 (acna, acna2), as in step 2 of reaction sequence 1.
Step 4: Isocitrate <=> Glyoxylate. Isocitrate <=> Succinate + Glyoxylate (R00479, EC 4.1.3.1). Catalysed by isocitrate/methylisocitrate lyase: acea (SVXHx_2636).
Step 5: Acetyl-CoA + Glyoxylate <=> (S)-Malate. L-Malyl-CoA <=> Acetyl-CoA + Glyoxylate (R00473, EC 4.1.3.24). Catalysed by bifunctional (S)-malyl-CoA lyase/thioesterase: aceb (SVXHx_2637), aceb (SVXHx_3054). Then: L-Malyl-CoA + H2O <=> (S)-Malate + CoA (R10612, EC 3.1.2.30). Catalysed by bifunctional (S)-malyl-CoA lyase/thioesterase: aceb.
Step 6: (S)-Malate <=> Oxaloacetate. Reaction R00342 (mdh), as in step 10 of reaction sequence 1.

## Reaction sequence 7
Step 1: Glycerone phosphate <=> D-Glyceraldehyde 3-phosphate. D-Glyceraldehyde 3-phosphate <=> Glycerone phosphate (R01015, EC 5.3.1.1). Catalysed by triosephosphate isomerase (TIM): tpiA (SVXHx_1261), tpiA2 (SVXHx_2466).
Step 2: D-Glyceraldehyde 3-phosphate <=> 3-Phospho-D-glyceroyl phosphate. D-Glyceraldehyde 3-phosphate + Orthophosphate + NAD+ <=> 3-Phospho-D-glyceroyl phosphate + NADH + H+ (R01061, EC 1.2.1.12, 1.2.1.59). Catalysed by glyceraldehyde 3-phosphate dehydrogenase (phosphorylating): gapa (SVXHx_0438); glyceraldehyde-3-phosphate dehydrogenase (NAD(P)+) (phosphorylating): gap2 (SVXHx_0434). Alternatively: D-Glyceraldehyde 3-phosphate + Orthophosphate + NADP+ <=> 3-Phospho-D-glyceroyl phosphate + NADPH + H+ (R01063, EC 1.2.1.59). Catalysed by glyceraldehyde-3-phosphate dehydrogenase (NAD(P)+) (phosphorylating): gap2.
Step 3: 3-Phospho-D-glyceroyl phosphate <=> 3-Phospho-D-glycerate. ATP + 3-Phospho-D-glycerate <=> ADP + 3-Phospho-D-glyceroyl phosphate (R01512, EC 2.7.2.3). Catalysed by phosphoglycerate kinase: pgk (SVXHx_0437).
Step 4: 3-Phospho-D-glycerate <=> 2-Phospho-D-glycerate. 2-Phospho-D-glycerate <=> 3-Phospho-D-glycerate (R01518, EC 5.4.2.11, 5.4.2.12). Catalysed by 2,3-bisphosphoglycerate-dependent phosphoglycerate mutase: gpma (SVXHx_0108); 2,3-bisphosphoglycerate-independent phosphoglycerate mutase: gpmi (SVXHx_2085).
Step 5: 2-Phospho-D-glycerate <=> Phosphoenolpyruvate. 2-Phospho-D-glycerate <=> Phosphoenolpyruvate + H2O (R00658, EC 4.2.1.11). Catalysed by enolase 1/2/3: eno (SVXHx_1829).
Step 6: Phosphoenolpyruvate <=> Pyruvate. ATP + Pyruvate <=> ADP + Phosphoenolpyruvate (R00200, EC 2.7.1.40). Catalysed by pyruvate kinase: pyk (SVXHx_0764).

## Reaction sequence 8 (genes listed for only part of it)
Step 1: Acetyl-CoA <=> Acetoacetyl-CoA. 2 Acetyl-CoA <=> CoA + Acetoacetyl-CoA (R00238, EC 2.3.1.16, 2.3.1.9). Catalysed by acetyl-CoA C-acetyltransferase: atob (SVXHx_0794), atob2 (SVXHx_0979), acab (SVXHx_4109); acetyl-CoA acyltransferase: fada (SVXHx_2705).
Step 2: Acetoacetyl-CoA + Acetyl-CoA <=> (S)-3-Hydroxy-3-methylglutaryl-CoA. (S)-3-Hydroxy-3-methylglutaryl-CoA + CoA <=> Acetyl-CoA + H2O + Acetoacetyl-CoA (R01978, EC 2.3.3.10). Catalysed by hydroxymethylglutaryl-CoA synthase: pksg (SVXHx_2186).
Step 3: (S)-3-Hydroxy-3-methylglutaryl-CoA <=> (R)-Mevalonate. (R)-Mevalonate + CoA + 2 NADP+ <=> (S)-3-Hydroxy-3-methylglutaryl-CoA + 2 NADPH + 2 H+ (R02082, EC 1.1.1.34). Catalysed by hydroxymethylglutaryl-CoA reductase (NADPH): hmga (SVXHx_2015).
Step 4: (R)-Mevalonate <=> (R)-5-Phosphomevalonate. ATP + (R)-Mevalonate <=> ADP + (R)-5-Phosphomevalonate (R02245, EC 2.7.1.36). Catalysed by mevalonate kinase: mvk (SVXHx_1840).
Step 5: (R)-5-Phosphomevalonate <=> trans-Anhydromevalonate 5-phosphate. Reaction R12894. No gene is listed for this step.
Step 6: trans-Anhydromevalonate 5-phosphate <=> Isopentenyl phosphate. Reaction R12895. No gene is listed for this step.
Alternative to steps 5-6: (R)-5-Phosphomevalonate <=> Isopentenyl phosphate. (R)-5-Phosphomevalonate + ATP <=> Isopentenyl phosphate + ADP + Orthophosphate + CO2 (R10561, EC 4.1.1.99). Catalysed by phosphomevalonate decarboxylase: mvad (SVXHx_1378).
Step 7: From the product of step 3: (R)-Mevalonate <=> (R)-Mevalonate 3-phosphate. Reaction R10779. No gene is listed for this step.
Step 8: (R)-Mevalonate 3-phosphate <=> (R)-Mevalonate 3,5-bisphosphate. Reaction R10780. No gene is listed for this step.
Step 9: (R)-Mevalonate 3,5-bisphosphate <=> Isopentenyl phosphate. Reaction R10781. No gene is listed for this step.
Step 10: Isopentenyl phosphate <=> Isopentenyl diphosphate. ATP + Isopentenyl phosphate <=> ADP + Isopentenyl diphosphate (R10093, EC 2.7.4.26). Catalysed by isopentenyl phosphate kinase: ipk (SVXHx_1839).
Step 11: Isopentenyl diphosphate <=> Dimethylallyl diphosphate (R01123, EC 5.3.3.2). Catalysed by isopentenyl-diphosphate Delta-isomerase: idi (SVXHx_2095), idi (SVXHx_5057).

## Reaction sequence 9
Step 1: Chorismate <=> Anthranilate. Chorismate + Ammonia <=> Anthranilate + Pyruvate + H2O (R00985, EC 4.1.3.27). Catalysed by anthranilate synthase component I: trpE (SVXHx_0670), trpE2 (SVXHx_2149); anthranilate synthase component II: trpG (SVXHx_0669), trpG2 (SVXHx_2150). Alternatively: Chorismate + L-Glutamine <=> Anthranilate + Pyruvate + L-Glutamate (R00986, EC 4.1.3.27). Catalysed by anthranilate synthase component I: trpE, trpE2; anthranilate synthase component II: trpG, trpG2.
Step 2: Anthranilate <=> N-(5-Phospho-D-ribosyl)anthranilate. N-(5-Phospho-D-ribosyl)anthranilate + Diphosphate <=> Anthranilate + 5-Phospho-alpha-D-ribose 1-diphosphate (R01073, EC 2.4.2.18). Catalysed by anthranilate phosphoribosyltransferase: trpD (SVXHx_2147), trpD2 (SVXHx_2342).
Step 3: N-(5-Phospho-D-ribosyl)anthranilate <=> 1-(2-Carboxyphenylamino)-1-deoxy-D-ribulose 5-phosphate (R03509, EC 5.3.1.24). Catalysed by phosphoribosylanthranilate isomerase: trpF (SVXHx_2148).
Step 4: 1-(2-Carboxyphenylamino)-1-deoxy-D-ribulose 5-phosphate <=> Indoleglycerol phosphate. 1-(2-Carboxyphenylamino)-1-deoxy-D-ribulose 5-phosphate <=> Indoleglycerol phosphate + CO2 + H2O (R03508, EC 4.1.1.48). Catalysed by indole-3-glycerol phosphate synthase: trpC (SVXHx_0746).
Step 5: Indoleglycerol phosphate <=> L-Tryptophan. L-Serine + Indoleglycerol phosphate <=> L-Tryptophan + D-Glyceraldehyde 3-phosphate + H2O (R02722, EC 4.2.1.20). Catalysed by tryptophan synthase alpha chain: trpA (SVXHx_0748); tryptophan synthase beta chain: trpB (SVXHx_0747).

## Reaction sequence 10
Step 1: L-Glutamine <=> Carbamoyl phosphate. 2 ATP + L-Glutamine + HCO3- + H2O <=> 2 ADP + Orthophosphate + L-Glutamate + Carbamoyl phosphate (R00575, EC 6.3.5.5). Catalysed by carbamoyl-phosphate synthase large subunit: carb (SVXHx_2253); carbamoyl-phosphate synthase small subunit: cara (SVXHx_2093).
Step 2: Carbamoyl phosphate <=> N-Carbamoyl-L-aspartate. Carbamoyl phosphate + L-Aspartate <=> Orthophosphate + N-Carbamoyl-L-aspartate (R01397, EC 2.1.3.2). Catalysed by aspartate carbamoyltransferase catalytic subunit: pyrb (SVXHx_1404); aspartate carbamoyltransferase regulatory subunit: pyri (SVXHx_1405).
Step 3: N-Carbamoyl-L-aspartate <=> (S)-Dihydroorotate. (S)-Dihydroorotate + H2O <=> N-Carbamoyl-L-aspartate (R01993, EC 3.5.2.3). Catalysed by dihydroorotase: pyrc (SVXHx_2800).
Step 4: (S)-Dihydroorotate <=> Orotate. (S)-Dihydroorotate + Quinone <=> Orotate + Hydroquinone (R01868, EC 1.3.5.2). Catalysed by dihydroorotate dehydrogenase: pyrd (SVXHx_2863).
Step 5: Orotate + 5-Phospho-alpha-D-ribose 1-diphosphate <=> Orotidine 5'-phosphate. Orotidine 5'-phosphate + Diphosphate <=> Orotate + 5-Phospho-alpha-D-ribose 1-diphosphate (R01870, EC 2.4.2.10). Catalysed by orotate phosphoribosyltransferase: pyre (SVXHx_0314).
Step 6: Orotidine 5'-phosphate <=> UMP. Orotidine 5'-phosphate <=> UMP + CO2 (R00965, EC 4.1.1.23). Catalysed by orotidine-5'-phosphate decarboxylase: pyrf (SVXHx_2021).

## Reaction sequence 11
Step 1: L-Aspartate <=> 4-Phospho-L-aspartate. ATP + L-Aspartate <=> ADP + 4-Phospho-L-aspartate (R00480, EC 2.7.2.4). Catalysed by aspartate kinase: lysc (SVXHx_0007).
Step 2: 4-Phospho-L-aspartate <=> L-Aspartate 4-semialdehyde. L-Aspartate 4-semialdehyde + Orthophosphate + NADP+ <=> 4-Phospho-L-aspartate + NADPH + H+ (R02291, EC 1.2.1.11). Catalysed by aspartate-semialdehyde dehydrogenase: asd (SVXHx_2115).
Step 3: L-Aspartate 4-semialdehyde <=> L-Homoserine. L-Homoserine + NAD+ <=> L-Aspartate 4-semialdehyde + NADH + H+ (R01773, EC 1.1.1.3). Catalysed by homoserine dehydrogenase: hom (SVXHx_0339), hom2 (SVXHx_0553). Alternatively: L-Homoserine + NADP+ <=> L-Aspartate 4-semialdehyde + NADPH + H+ (R01775, EC 1.1.1.3). Catalysed by homoserine dehydrogenase: hom, hom2.
Step 4: L-Homoserine <=> O-Phospho-L-homoserine. ATP + L-Homoserine <=> ADP + O-Phospho-L-homoserine (R01771, EC 2.7.1.39). Catalysed by homoserine kinase: thrB (SVXHx_2277).
Step 5: O-Phospho-L-homoserine <=> L-Threonine. O-Phospho-L-homoserine + H2O <=> L-Threonine + Orthophosphate (R01466, EC 4.2.3.1). Catalysed by threonine synthase: thrC (SVXHx_0426), thrC2 (SVXHx_0776), thrC3 (SVXHx_2889).

## Reaction sequence 12
Step 1: 5-Amino-6-(1-D-ribitylamino)uracil <=> 5-Amino-5-(4-hydroxybenzyl)-6-(D-ribitylimino)-5,6-dihydrouracil. 5-Amino-6-(1-D-ribitylamino)uracil + L-Tyrosine + S-Adenosyl-L-methionine <=> 5-Amino-5-(4-hydroxybenzyl)-6-(D-ribitylimino)-5,6-dihydrouracil + Iminoglycine + L-Methionine + 5'-Deoxyadenosine (R12161, EC 2.5.1.147). Catalysed by 5-amino-6-(D-ribitylamino)uracil---L-tyrosine 4-hydroxyphenyl transferase: cofh (SVXHx_2370).
Step 2: 5-Amino-5-(4-hydroxybenzyl)-6-(D-ribitylimino)-5,6-dihydrouracil <=> 7,8-Didemethyl-8-hydroxy-5-deazariboflavin. 5-Amino-5-(4-hydroxybenzyl)-6-(D-ribitylimino)-5,6-dihydrouracil + S-Adenosyl-L-methionine <=> 7,8-Didemethyl-8-hydroxy-5-deazariboflavin + Ammonia + L-Methionine + 5'-Deoxyadenosine (R12162, EC 4.3.1.32). Catalysed by 7,8-didemethyl-8-hydroxy-5-deazariboflavin synthase: cofg (SVXHx_2367).
Step 3: New starting compound: (2S)-2-Phospholactate <=> (2S)-Lactyl-2-diphospho-5'-guanosine. (2S)-2-Phospholactate + GTP <=> (2S)-Lactyl-2-diphospho-5'-guanosine + Diphosphate (R09397, EC 2.7.7.68). Catalysed by 2-phospho-L-lactate/phosphoenolpyruvate guanylyltransferase: cofc (SVXHx_2366).
Step 4: (2S)-Lactyl-2-diphospho-5'-guanosine + 7,8-Didemethyl-8-hydroxy-5-deazariboflavin <=> Coenzyme F420-0. 7,8-Didemethyl-8-hydroxy-5-deazariboflavin + (2S)-Lactyl-2-diphospho-5'-guanosine <=> Coenzyme F420-0 + GMP (R09398, EC 2.7.8.28). Catalysed by LPPG:FO 2-phospho-L-lactate transferase: cofd (SVXHx_2123).
Step 5: Coenzyme F420-0 <=> Coenzyme F420-1. Coenzyme F420-0 + GTP + L-Glutamate <=> Coenzyme F420-1 + GDP + Orthophosphate (R09399, EC 6.3.2.31). Catalysed by coenzyme F420-0:L-glutamate ligase / coenzyme F420-1:gamma-L-glutamate ligase: cofe (SVXHx_2683).
Step 6: Coenzyme F420-1 <=> Coenzyme F420. Coenzyme F420-1 + GTP + L-Glutamate <=> Coenzyme F420 + GDP + Orthophosphate (R09400, EC 6.3.2.34). Catalysed by coenzyme F420-0:L-glutamate ligase / coenzyme F420-1:gamma-L-glutamate ligase: cofe.

## Reaction sequence 13
Step 1: D-Gluconic acid <=> 2-Dehydro-3-deoxy-D-gluconate. D-Gluconic acid <=> 2-Dehydro-3-deoxy-D-gluconate + H2O (R01538, EC 4.2.1.140). Catalysed by gluconate/galactonate dehydratase: gnad (SVXHx_1438).
Step 2: 2-Dehydro-3-deoxy-D-gluconate <=> 2-Dehydro-3-deoxy-6-phospho-D-gluconate. ATP + 2-Dehydro-3-deoxy-D-gluconate <=> ADP + 2-Dehydro-3-deoxy-6-phospho-D-gluconate (R01541, EC 2.7.1.178, 2.7.1.45). Catalysed by 2-dehydro-3-deoxygluconokinase: kdgk (SVXHx_0502), kdgk (SVXHx_3082), kdgk (SVXHx_4187).
Step 3: 2-Dehydro-3-deoxy-6-phospho-D-gluconate <=> D-Glyceraldehyde 3-phosphate + Pyruvate (R05605, EC 4.1.2.14, 4.1.2.55). Catalysed by 2-dehydro-3-deoxy-phosphogluconate/2-dehydro-3-deoxy-6-phosphogalactonate aldolase: eda (SVXHx_0899), eda (SVXHx_3083), eda (SVXHx_4188).
Step 4: D-Glyceraldehyde 3-phosphate <=> 3-Phospho-D-glyceroyl phosphate. Reaction R01061 (gapa, gap2), as in step 2 of reaction sequence 7. Alternatively: Reaction R01063 (gap2), as in step 2 of reaction sequence 7.
Step 5: 3-Phospho-D-glyceroyl phosphate <=> 3-Phospho-D-glycerate. Reaction R01512 (pgk), as in step 3 of reaction sequence 7.

## Reaction sequence 14
Step 1: Lycopene <=> Dihydroisopentenyldehydrorhodopin. Dimethylallyl diphosphate + Lycopene + H2O <=> Dihydroisopentenyldehydrorhodopin + Diphosphate (R12285, EC 2.5.1.150). Catalysed by lycopene elongase/hydratase (dihydrobisanhydrobacterioruberin-forming): lyej (SVXHx_2073).
Step 2: Dihydroisopentenyldehydrorhodopin <=> Isopentenyldehydrorhodopin. Dihydroisopentenyldehydrorhodopin + Acceptor <=> Isopentenyldehydrorhodopin + Reduced acceptor (R12708, EC 1.3.99.37). Catalysed by 1-hydroxy-2-isopentenylcarotenoid 3,4-desaturase: crti (SVXHx_2072).
Step 3: Isopentenyldehydrorhodopin <=> Dihydrobisanhydrobacterioruberin. Dimethylallyl diphosphate + Isopentenyldehydrorhodopin + H2O <=> Dihydrobisanhydrobacterioruberin + Diphosphate (R12286, EC 2.5.1.150). Catalysed by lycopene elongase/hydratase (dihydrobisanhydrobacterioruberin-forming): lyej.
Step 4: Dihydrobisanhydrobacterioruberin <=> Bisanhydrobacterioruberin. Dihydrobisanhydrobacterioruberin + Acceptor <=> Bisanhydrobacterioruberin + Reduced acceptor (R12709, EC 1.3.99.37). Catalysed by 1-hydroxy-2-isopentenylcarotenoid 3,4-desaturase: crti.
Step 5: Bisanhydrobacterioruberin <=> Monoanhydrobacterioruberin. Monoanhydrobacterioruberin <=> Bisanhydrobacterioruberin + H2O (R12712, EC 4.2.1.161). Catalysed by bisanhydrobacterioruberin hydratase: cruf (SVXHx_2074).
Step 6: Monoanhydrobacterioruberin <=> Bacterioruberin. Bacterioruberin <=> Monoanhydrobacterioruberin + H2O (R12711, EC 4.2.1.161). Catalysed by bisanhydrobacterioruberin hydratase: cruf.

## Reaction sequence 15
Step 1: UMP <=> UDP. ATP + UMP <=> ADP + UDP (R00158, EC 2.7.4.22). Catalysed by uridylate kinase: pyrh (SVXHx_2751).
Step 2: UDP <=> UTP. ATP + UDP <=> ADP + UTP (R00156, EC 2.7.4.6). Catalysed by nucleoside-diphosphate kinase: ndk (SVXHx_1861).
Step 3: UTP <=> CTP. ATP + UTP + Ammonia <=> ADP + Orthophosphate + CTP (R00571, EC 6.3.4.2). Catalysed by CTP synthase: pyrg (SVXHx_1973). Alternatively: ATP + UTP + L-Glutamine + H2O <=> ADP + Orthophosphate + CTP + L-Glutamate (R00573, EC 6.3.4.2). Catalysed by CTP synthase: pyrg.
Step 4: CTP <=> CDP. ATP + CDP <=> ADP + CTP (R00570, EC 2.7.4.6). Catalysed by nucleoside-diphosphate kinase: ndk.

## Reaction sequence 16
Step 1: L-Glutamate <=> LysW-L-glutamate. L-Glutamate + alpha-Aminoadipate carrier protein LysW + ATP <=> LysW-L-glutamate + ADP + Orthophosphate (R10929, EC 6.3.2.60). Catalysed by glutamate---[amino group carrier protein] ligase: lysx (SVXHx_0044).
Step 2: LysW-L-glutamate <=> LysW-L-glutamyl 5-phosphate. LysW-L-glutamate + ATP <=> LysW-L-glutamyl 5-phosphate + ADP (R10930, EC 2.7.2.19). Catalysed by [amino group carrier protein]-L-2-aminoadipate/L-glutamate 6-kinase: argb (SVXHx_0042).
Step 3: LysW-L-glutamyl 5-phosphate <=> LysW-L-glutamate 5-semialdehyde. LysW-L-glutamyl 5-phosphate + NADPH + H+ <=> LysW-L-glutamate 5-semialdehyde + NADP+ + Orthophosphate (R10931, EC 1.2.1.106). Catalysed by [amino group carrier protein]-6-phospho-L-2-aminoadipate/5-phospho-L-glutamate reductase: argc (SVXHx_0043).

This pathway is Metabolic pathways - Haloferax volcanii SVX82.
KEGG pathway hln01100
Class: Pathway map
